Pool reactions in Homo sapiens (part 2 of 2)
Subsystem of EC_HMR_wBiomass (SysBioChalmers/EnzymeConstrained_humanModels), a genome-scale metabolic model of Homo sapiens. It holds 41 reactions and 8 genes.
The model file names no subsystems; reactions are grouped by the subsystem or pathway that their identifiers have in BiGG, VMH, KEGG or MetaCyc, so a group may be only a fragment of its pathway.

reaction | equation | compartment | EC | gene rule | PMID
HMR_0559 | 0.0005 1-acylglycerol-3P-10,13,16,19-doco + 0.0005 1-acylglycerol-3P-10,13,16-docosa + 0.0005 1-acylglycerol-3P-10-heptade + 0.0005 1-acylglycerol-3P-11,14,17-eico + 0.0005 1-acylglycerol-3P-11,14-eicosa + 0.0005 1-acylglycerol-3P-11-docose + 0.0005 1-acylglycerol-3P-11-eico + 0.0005 1-acylglycerol-3P-12,15,18,21-tetra + 0.0005 1-acylglycerol-3P-13,16,19-doco + 0.0005 1-acylglycerol-3P-13,16-docosa + 0.0005 1-acylglycerol-3P-13-docose + 0.0005 1-acylglycerol-3P-13-eicose + 0.0005 1-acylglycerol-3P-13-octade + 0.0005 1-acylglycerol-3P-15-tetra + 0.0269 1-acylglycerol-3P-4,7,10,13,16,19-doco + 0.0124 1-acylglycerol-3P-4,7,10,13,16-docosa + 0.0043 1-acylglycerol-3P-5,8,11,14,17-eico + 0.0005 1-acylglycerol-3P-5,8,11-eico + 0.0005 1-acylglycerol-3P-5-tetrade + 0.0005 1-acylglycerol-3P-6,9,12,15,18,21-tetra + 0.0005 1-acylglycerol-3P-6,9,12,15,18-tetraco + 0.0027 1-acylglycerol-3P-6,9,12,15-octa + 0.0005 1-acylglycerol-3P-6,9-octa + 0.0101 1-acylglycerol-3P-7,10,13,16,19-docosa + 0.0031 1-acylglycerol-3P-7,10,13,16-docosa + 0.0053 1-acylglycerol-3P-7-hexade + 0.0005 1-acylglycerol-3P-7-octade + 0.0005 1-acylglycerol-3P-7-tetrade + 0.0179 1-acylglycerol-3P-8,11,14,17-eico + 0.0005 1-acylglycerol-3P-8,11-eico + 0.0005 1-acylglycerol-3P-9,12,15,18,21-tetra + 0.0005 1-acylglycerol-3P-9,12,15,18-tetraco + 0.0005 1-acylglycerol-3P-9-eicose + 0.0005 1-acylglycerol-3P-9-heptade + 0.0005 1-acylglycerol-3P-9-octade + 0.0005 1-acylglycerol-3P-9-tetrade + 0.2118 1-acylglycerol-3P-arach + 0.0266 1-acylglycerol-3P-cis-vac + 0.0228 1-acylglycerol-3P-dihomo-gamma + 0.0005 1-acylglycerol-3P-docosa + 0.0005 1-acylglycerol-3P-eico + 0.0012 1-acylglycerol-3P-gamma-lin + 0.0005 1-acylglycerol-3P-heneico + 0.0005 1-acylglycerol-3P-heptade + 0.0005 1-acylglycerol-3P-hexacosa + 0.0005 1-acylglycerol-3P-hexecose + 0.0005 1-acylglycerol-3P-laur + 0.0678 1-acylglycerol-3P-lin + 0.0019 1-acylglycerol-3P-linolen + 0.0056 1-acylglycerol-3P-myrist + 0.0005 1-acylglycerol-3P-nanode + 0.136 1-acylglycerol-3P-ol + 0.0678 1-acylglycerol-3P-palm + 0.0005 1-acylglycerol-3P-palmn + 0.0005 1-acylglycerol-3P-pentade + 0.3553 1-acylglycerol-3P-stea + 0.0005 1-acylglycerol-3P-tetraco + 0.0005 1-acylglycerol-3P-trico + 0.0005 1-acylglycerol-3P-tridec → 1-acylglycerol-3P-LD-PI pool | cytosol | - | - | -
HMR_0560 | 0.002 1-acylglycerol-3P-10,13,16,19-doco + 0.002 1-acylglycerol-3P-10,13,16-docosa + 0.002 1-acylglycerol-3P-10-heptade + 0.002 1-acylglycerol-3P-11,14,17-eico + 0.002 1-acylglycerol-3P-11,14-eicosa + 0.002 1-acylglycerol-3P-11-docose + 0.002 1-acylglycerol-3P-11-eico + 0.002 1-acylglycerol-3P-12,15,18,21-tetra + 0.002 1-acylglycerol-3P-13,16,19-doco + 0.002 1-acylglycerol-3P-13,16-docosa + 0.002 1-acylglycerol-3P-13-docose + 0.002 1-acylglycerol-3P-13-eicose + 0.002 1-acylglycerol-3P-13-octade + 0.002 1-acylglycerol-3P-15-tetra + 0.003 1-acylglycerol-3P-4,7,10,13,16,19-doco + 0.002 1-acylglycerol-3P-4,7,10,13,16-docosa + 0.0068 1-acylglycerol-3P-5,8,11,14,17-eico + 0.002 1-acylglycerol-3P-5,8,11-eico + 0.002 1-acylglycerol-3P-5-tetrade + 0.002 1-acylglycerol-3P-6,9,12,15,18,21-tetra + 0.002 1-acylglycerol-3P-6,9,12,15,18-tetraco + 0.002 1-acylglycerol-3P-6,9,12,15-octa + 0.002 1-acylglycerol-3P-6,9-octa + 0.002 1-acylglycerol-3P-7,10,13,16,19-docosa + 0.002 1-acylglycerol-3P-7,10,13,16-docosa + 0.0358 1-acylglycerol-3P-7-hexade + 0.002 1-acylglycerol-3P-7-octade + 0.002 1-acylglycerol-3P-7-tetrade + 0.002 1-acylglycerol-3P-8,11,14,17-eico + 0.002 1-acylglycerol-3P-8,11-eico + 0.002 1-acylglycerol-3P-9,12,15,18,21-tetra + 0.002 1-acylglycerol-3P-9,12,15,18-tetraco + 0.002 1-acylglycerol-3P-9-eicose + 0.002 1-acylglycerol-3P-9-heptade + 0.002 1-acylglycerol-3P-9-octade + 0.002 1-acylglycerol-3P-9-tetrade + 0.0136 1-acylglycerol-3P-arach + 0.0453 1-acylglycerol-3P-cis-vac + 0.002 1-acylglycerol-3P-dihomo-gamma + 0.002 1-acylglycerol-3P-docosa + 0.002 1-acylglycerol-3P-eico + 0.002 1-acylglycerol-3P-gamma-lin + 0.002 1-acylglycerol-3P-heneico + 0.002 1-acylglycerol-3P-heptade + 0.002 1-acylglycerol-3P-hexacosa + 0.002 1-acylglycerol-3P-hexecose + 0.002 1-acylglycerol-3P-laur + 0.025 1-acylglycerol-3P-lin + 0.0075 1-acylglycerol-3P-linolen + 0.011 1-acylglycerol-3P-myrist + 0.002 1-acylglycerol-3P-nanode + 0.061 1-acylglycerol-3P-ol + 0.557 1-acylglycerol-3P-palm + 0.002 1-acylglycerol-3P-palmn + 0.002 1-acylglycerol-3P-pentade + 0.138 1-acylglycerol-3P-stea + 0.002 1-acylglycerol-3P-tetraco + 0.002 1-acylglycerol-3P-trico + 0.002 1-acylglycerol-3P-tridec → 1-acylglycerol-3P-LD-SM pool | cytosol | - | - | -
HMR_0561 | 0.0001 1-acylglycerol-3P-10,13,16,19-doco + 0.0001 1-acylglycerol-3P-10,13,16-docosa + 0.0001 1-acylglycerol-3P-10-heptade + 0.0001 1-acylglycerol-3P-11,14,17-eico + 0.0001 1-acylglycerol-3P-11,14-eicosa + 0.0001 1-acylglycerol-3P-11-docose + 0.0001 1-acylglycerol-3P-11-eico + 0.0001 1-acylglycerol-3P-12,15,18,21-tetra + 0.0001 1-acylglycerol-3P-13,16,19-doco + 0.0001 1-acylglycerol-3P-13,16-docosa + 0.0001 1-acylglycerol-3P-13-docose + 0.0001 1-acylglycerol-3P-13-eicose + 0.0001 1-acylglycerol-3P-13-octade + 0.0001 1-acylglycerol-3P-15-tetra + 0.0081 1-acylglycerol-3P-4,7,10,13,16,19-doco + 0.0016 1-acylglycerol-3P-4,7,10,13,16-docosa + 0.0003 1-acylglycerol-3P-5,8,11,14,17-eico + 0.0001 1-acylglycerol-3P-5,8,11-eico + 0.0001 1-acylglycerol-3P-5-tetrade + 0.0001 1-acylglycerol-3P-6,9,12,15,18,21-tetra + 0.0001 1-acylglycerol-3P-6,9,12,15,18-tetraco + 0.0025 1-acylglycerol-3P-6,9,12,15-octa + 0.0001 1-acylglycerol-3P-6,9-octa + 0.0018 1-acylglycerol-3P-7,10,13,16,19-docosa + 0.0032 1-acylglycerol-3P-7,10,13,16-docosa + 0.0229 1-acylglycerol-3P-7-hexade + 0.0001 1-acylglycerol-3P-7-octade + 0.0001 1-acylglycerol-3P-7-tetrade + 0.0001 1-acylglycerol-3P-8,11,14,17-eico + 0.0001 1-acylglycerol-3P-8,11-eico + 0.0001 1-acylglycerol-3P-9,12,15,18,21-tetra + 0.0001 1-acylglycerol-3P-9,12,15,18-tetraco + 0.0001 1-acylglycerol-3P-9-eicose + 0.0001 1-acylglycerol-3P-9-heptade + 0.0001 1-acylglycerol-3P-9-octade + 0.0001 1-acylglycerol-3P-9-tetrade + 0.0521 1-acylglycerol-3P-arach + 0.0217 1-acylglycerol-3P-cis-vac + 0.0023 1-acylglycerol-3P-dihomo-gamma + 0.0001 1-acylglycerol-3P-docosa + 0.0001 1-acylglycerol-3P-eico + 0.003 1-acylglycerol-3P-gamma-lin + 0.0001 1-acylglycerol-3P-heneico + 0.0001 1-acylglycerol-3P-heptade + 0.0001 1-acylglycerol-3P-hexacosa + 0.0001 1-acylglycerol-3P-hexecose + 0.0001 1-acylglycerol-3P-laur + 0.281 1-acylglycerol-3P-lin + 0.0119 1-acylglycerol-3P-linolen + 0.0024 1-acylglycerol-3P-myrist + 0.0001 1-acylglycerol-3P-nanode + 0.4226 1-acylglycerol-3P-ol + 0.12 1-acylglycerol-3P-palm + 0.0001 1-acylglycerol-3P-palmn + 0.0001 1-acylglycerol-3P-pentade + 0.0384 1-acylglycerol-3P-stea + 0.0001 1-acylglycerol-3P-tetraco + 0.0001 1-acylglycerol-3P-trico + 0.0001 1-acylglycerol-3P-tridec → 1-acylglycerol-3P-bile-PC pool | cytosol | - | - | -
HMR_0685 | fatty acid-LD-TG1 pool → 0.0001 (10Z)-heptadecenoic acid + 0.0001 (11Z,14Z)-eicosadienoic acid + 0.0001 (11Z,14Z,17Z)-eicosatrienoic acid + 0.0001 (13Z)-eicosenoic acid + 0.0001 (13Z)-octadecenoic acid + 0.0001 (13Z,16Z)-docosadienoic acid + 0.0001 (4Z,7Z,10Z,13Z,16Z)-DPA + 0.0001 (6Z,9Z)-octadecadienoic acid + 0.0001 (6Z,9Z,12Z,15Z,18Z)-TPA + 0.0001 (6Z,9Z,12Z,15Z,18Z,21Z)-THA + 0.0001 (7Z)-octadecenoic acid + 0.0001 (7Z)-tetradecenoic acid + 0.0001 (9E)-tetradecenoic acid + 0.0001 (9Z,12Z,15Z,18Z)-TTA + 0.0001 (9Z,12Z,15Z,18Z,21Z)-TPA + 0.0001 10,13,16,19-docosatetraenoic acid + 0.0001 10,13,16-docosatriynoic acid + 0.0001 12,15,18,21-tetracosatetraenoic acid + 0.0001 13,16,19-docosatrienoic acid + 0.0001 7-palmitoleic acid + 0.0001 8,11-eicosadienoic acid + 0.0001 9-eicosenoic acid + 0.0001 9-heptadecylenic acid + 0.0001 adrenic acid + 0.0024 arachidonate + 0.0001 behenic acid + 0.0001 cerotic acid + 0.0001 cis-cetoleic acid + 0.0001 cis-erucic acid + 0.0001 cis-gondoic acid + 0.0208 cis-vaccenic acid + 0.0005 DHA + 0.0013 dihomo-gamma-linolenate + 0.0017 DPA + 0.0001 eicosanoate + 0.0001 elaidate + 0.0013 EPA + 0.0048 gamma-linolenate + 0.0001 henicosanoic acid + 0.0001 lauric acid + 0.0001 lignocerate + 0.0741 linoleate + 0.0037 linolenate + 0.0001 margaric acid + 0.0001 mead acid + 0.0096 myristic acid + 0.0001 nervonic acid + 0.0001 nonadecylic acid + 0.122 oleate + 0.0001 omega-3-arachidonic acid + 0.64 palmitate + 0.0286 palmitolate + 0.0001 pentadecylic acid + 0.0001 physeteric acid + 0.082 stearate + 0.0028 stearidonic acid + 0.0001 tricosanoic acid + 0.0001 tridecylic acid + 0.0001 ximenic acid | cytosol | - | - | -
HMR_0688_REV: (reversible) | 0.0005 (10Z)-heptadecenoic acid + 0.0005 (11Z,14Z)-eicosadienoic acid + 0.0005 (11Z,14Z,17Z)-eicosatrienoic acid + 0.0005 (13Z)-eicosenoic acid + 0.0005 (13Z)-octadecenoic acid + 0.0005 (13Z,16Z)-docosadienoic acid + 0.0039 (4Z,7Z,10Z,13Z,16Z)-DPA + 0.0005 (6Z,9Z)-octadecadienoic acid + 0.0005 (6Z,9Z,12Z,15Z,18Z)-TPA + 0.0005 (6Z,9Z,12Z,15Z,18Z,21Z)-THA + 0.0005 (7Z)-octadecenoic acid + 0.0005 (7Z)-tetradecenoic acid + 0.0005 (9E)-tetradecenoic acid + 0.0005 (9Z,12Z,15Z,18Z)-TTA + 0.0005 (9Z,12Z,15Z,18Z,21Z)-TPA + 0.0005 10,13,16,19-docosatetraenoic acid + 0.0005 10,13,16-docosatriynoic acid + 0.0005 12,15,18,21-tetracosatetraenoic acid + 0.0005 13,16,19-docosatrienoic acid + 0.0005 7-palmitoleic acid + 0.0005 8,11-eicosadienoic acid + 0.0005 9-eicosenoic acid + 0.0005 9-heptadecylenic acid + 0.0011 adrenic acid + 0.0709 arachidonate + 0.0005 behenic acid + 0.0005 cerotic acid + 0.0005 cis-cetoleic acid + 0.0005 cis-erucic acid + 0.0005 cis-gondoic acid + 0.0271 cis-vaccenic acid + 0.0252 DHA + 0.0228 dihomo-gamma-linolenate + 0.0056 DPA + 0.0005 eicosanoate + 0.0005 elaidate + 0.0109 EPA + 0.0036 gamma-linolenate + 0.0005 henicosanoic acid + 0.0005 lauric acid + 0.0005 lignocerate + 0.2479 linoleate + 0.0047 linolenate + 0.0005 margaric acid + 0.0005 mead acid + 0.0054 myristic acid + 0.0005 nervonic acid + 0.0005 nonadecylic acid + 0.1143 oleate + 0.0178 omega-3-arachidonic acid + 0.2781 palmitate + 0.0105 palmitolate + 0.0005 pentadecylic acid + 0.0005 physeteric acid + 0.1271 stearate + 0.0026 stearidonic acid + 0.0005 tricosanoic acid + 0.0005 tridecylic acid + 0.0005 ximenic acid → fatty acid-LD-PC pool | cytosol | - | - | -
HMR_0688 | fatty acid-LD-PC pool → 0.0005 (10Z)-heptadecenoic acid + 0.0005 (11Z,14Z)-eicosadienoic acid + 0.0005 (11Z,14Z,17Z)-eicosatrienoic acid + 0.0005 (13Z)-eicosenoic acid + 0.0005 (13Z)-octadecenoic acid + 0.0005 (13Z,16Z)-docosadienoic acid + 0.0039 (4Z,7Z,10Z,13Z,16Z)-DPA + 0.0005 (6Z,9Z)-octadecadienoic acid + 0.0005 (6Z,9Z,12Z,15Z,18Z)-TPA + 0.0005 (6Z,9Z,12Z,15Z,18Z,21Z)-THA + 0.0005 (7Z)-octadecenoic acid + 0.0005 (7Z)-tetradecenoic acid + 0.0005 (9E)-tetradecenoic acid + 0.0005 (9Z,12Z,15Z,18Z)-TTA + 0.0005 (9Z,12Z,15Z,18Z,21Z)-TPA + 0.0005 10,13,16,19-docosatetraenoic acid + 0.0005 10,13,16-docosatriynoic acid + 0.0005 12,15,18,21-tetracosatetraenoic acid + 0.0005 13,16,19-docosatrienoic acid + 0.0005 7-palmitoleic acid + 0.0005 8,11-eicosadienoic acid + 0.0005 9-eicosenoic acid + 0.0005 9-heptadecylenic acid + 0.0011 adrenic acid + 0.0709 arachidonate + 0.0005 behenic acid + 0.0005 cerotic acid + 0.0005 cis-cetoleic acid + 0.0005 cis-erucic acid + 0.0005 cis-gondoic acid + 0.0271 cis-vaccenic acid + 0.0252 DHA + 0.0228 dihomo-gamma-linolenate + 0.0056 DPA + 0.0005 eicosanoate + 0.0005 elaidate + 0.0109 EPA + 0.0036 gamma-linolenate + 0.0005 henicosanoic acid + 0.0005 lauric acid + 0.0005 lignocerate + 0.2479 linoleate + 0.0047 linolenate + 0.0005 margaric acid + 0.0005 mead acid + 0.0054 myristic acid + 0.0005 nervonic acid + 0.0005 nonadecylic acid + 0.1143 oleate + 0.0178 omega-3-arachidonic acid + 0.2781 palmitate + 0.0105 palmitolate + 0.0005 pentadecylic acid + 0.0005 physeteric acid + 0.1271 stearate + 0.0026 stearidonic acid + 0.0005 tricosanoic acid + 0.0005 tridecylic acid + 0.0005 ximenic acid | cytosol | - | - | -
HMR_0692_REV: (reversible) | 0.002 (10Z)-heptadecenoic acid + 0.002 (11Z,14Z)-eicosadienoic acid + 0.002 (11Z,14Z,17Z)-eicosatrienoic acid + 0.002 (13Z)-eicosenoic acid + 0.002 (13Z)-octadecenoic acid + 0.002 (13Z,16Z)-docosadienoic acid + 0.002 (4Z,7Z,10Z,13Z,16Z)-DPA + 0.002 (6Z,9Z)-octadecadienoic acid + 0.002 (6Z,9Z,12Z,15Z,18Z)-TPA + 0.002 (6Z,9Z,12Z,15Z,18Z,21Z)-THA + 0.002 (7Z)-octadecenoic acid + 0.002 (7Z)-tetradecenoic acid + 0.002 (9E)-tetradecenoic acid + 0.002 (9Z,12Z,15Z,18Z)-TTA + 0.002 (9Z,12Z,15Z,18Z,21Z)-TPA + 0.002 10,13,16,19-docosatetraenoic acid + 0.002 10,13,16-docosatriynoic acid + 0.002 12,15,18,21-tetracosatetraenoic acid + 0.002 13,16,19-docosatrienoic acid + 0.002 7-palmitoleic acid + 0.002 8,11-eicosadienoic acid + 0.002 9-eicosenoic acid + 0.002 9-heptadecylenic acid + 0.002 adrenic acid + 0.0136 arachidonate + 0.002 behenic acid + 0.002 cerotic acid + 0.002 cis-cetoleic acid + 0.002 cis-erucic acid + 0.002 cis-gondoic acid + 0.0453 cis-vaccenic acid + 0.003 DHA + 0.002 dihomo-gamma-linolenate + 0.002 DPA + 0.002 eicosanoate + 0.002 elaidate + 0.0068 EPA + 0.002 gamma-linolenate + 0.002 henicosanoic acid + 0.002 lauric acid + 0.002 lignocerate + 0.025 linoleate + 0.0075 linolenate + 0.002 margaric acid + 0.002 mead acid + 0.011 myristic acid + 0.002 nervonic acid + 0.002 nonadecylic acid + 0.061 oleate + 0.002 omega-3-arachidonic acid + 0.557 palmitate + 0.0358 palmitolate + 0.002 pentadecylic acid + 0.002 physeteric acid + 0.138 stearate + 0.002 stearidonic acid + 0.002 tricosanoic acid + 0.002 tridecylic acid + 0.002 ximenic acid → fatty acid-LD-SM pool | cytosol | - | - | -
HMR_0692 | fatty acid-LD-SM pool → 0.002 (10Z)-heptadecenoic acid + 0.002 (11Z,14Z)-eicosadienoic acid + 0.002 (11Z,14Z,17Z)-eicosatrienoic acid + 0.002 (13Z)-eicosenoic acid + 0.002 (13Z)-octadecenoic acid + 0.002 (13Z,16Z)-docosadienoic acid + 0.002 (4Z,7Z,10Z,13Z,16Z)-DPA + 0.002 (6Z,9Z)-octadecadienoic acid + 0.002 (6Z,9Z,12Z,15Z,18Z)-TPA + 0.002 (6Z,9Z,12Z,15Z,18Z,21Z)-THA + 0.002 (7Z)-octadecenoic acid + 0.002 (7Z)-tetradecenoic acid + 0.002 (9E)-tetradecenoic acid + 0.002 (9Z,12Z,15Z,18Z)-TTA + 0.002 (9Z,12Z,15Z,18Z,21Z)-TPA + 0.002 10,13,16,19-docosatetraenoic acid + 0.002 10,13,16-docosatriynoic acid + 0.002 12,15,18,21-tetracosatetraenoic acid + 0.002 13,16,19-docosatrienoic acid + 0.002 7-palmitoleic acid + 0.002 8,11-eicosadienoic acid + 0.002 9-eicosenoic acid + 0.002 9-heptadecylenic acid + 0.002 adrenic acid + 0.0136 arachidonate + 0.002 behenic acid + 0.002 cerotic acid + 0.002 cis-cetoleic acid + 0.002 cis-erucic acid + 0.002 cis-gondoic acid + 0.0453 cis-vaccenic acid + 0.003 DHA + 0.002 dihomo-gamma-linolenate + 0.002 DPA + 0.002 eicosanoate + 0.002 elaidate + 0.0068 EPA + 0.002 gamma-linolenate + 0.002 henicosanoic acid + 0.002 lauric acid + 0.002 lignocerate + 0.025 linoleate + 0.0075 linolenate + 0.002 margaric acid + 0.002 mead acid + 0.011 myristic acid + 0.002 nervonic acid + 0.002 nonadecylic acid + 0.061 oleate + 0.002 omega-3-arachidonic acid + 0.557 palmitate + 0.0358 palmitolate + 0.002 pentadecylic acid + 0.002 physeteric acid + 0.138 stearate + 0.002 stearidonic acid + 0.002 tricosanoic acid + 0.002 tridecylic acid + 0.002 ximenic acid | cytosol | - | - | -
HMR_0686 | fatty acid-LD-TG2 pool → 0.0001 (10Z)-heptadecenoic acid + 0.0001 (11Z,14Z)-eicosadienoic acid + 0.0001 (11Z,14Z,17Z)-eicosatrienoic acid + 0.0001 (13Z)-eicosenoic acid + 0.0001 (13Z)-octadecenoic acid + 0.0001 (13Z,16Z)-docosadienoic acid + 0.0016 (4Z,7Z,10Z,13Z,16Z)-DPA + 0.0001 (6Z,9Z)-octadecadienoic acid + 0.0001 (6Z,9Z,12Z,15Z,18Z)-TPA + 0.0001 (6Z,9Z,12Z,15Z,18Z,21Z)-THA + 0.0001 (7Z)-octadecenoic acid + 0.0001 (7Z)-tetradecenoic acid + 0.0001 (9E)-tetradecenoic acid + 0.0001 (9Z,12Z,15Z,18Z)-TTA + 0.0001 (9Z,12Z,15Z,18Z,21Z)-TPA + 0.0001 10,13,16,19-docosatetraenoic acid + 0.0001 10,13,16-docosatriynoic acid + 0.0001 12,15,18,21-tetracosatetraenoic acid + 0.0001 13,16,19-docosatrienoic acid + 0.0001 7-palmitoleic acid + 0.0001 8,11-eicosadienoic acid + 0.0001 9-eicosenoic acid + 0.0001 9-heptadecylenic acid + 0.0032 adrenic acid + 0.0521 arachidonate + 0.0001 behenic acid + 0.0001 cerotic acid + 0.0001 cis-cetoleic acid + 0.0001 cis-erucic acid + 0.0001 cis-gondoic acid + 0.0217 cis-vaccenic acid + 0.0081 DHA + 0.0023 dihomo-gamma-linolenate + 0.0018 DPA + 0.0001 eicosanoate + 0.0001 elaidate + 0.0003 EPA + 0.003 gamma-linolenate + 0.0001 henicosanoic acid + 0.0001 lauric acid + 0.0001 lignocerate + 0.281 linoleate + 0.0119 linolenate + 0.0001 margaric acid + 0.0001 mead acid + 0.0024 myristic acid + 0.0001 nervonic acid + 0.0001 nonadecylic acid + 0.4226 oleate + 0.0001 omega-3-arachidonic acid + 0.12 palmitate + 0.0229 palmitolate + 0.0001 pentadecylic acid + 0.0001 physeteric acid + 0.0384 stearate + 0.0025 stearidonic acid + 0.0001 tricosanoic acid + 0.0001 tridecylic acid + 0.0001 ximenic acid | cytosol | - | - | -
HMR_0687 | fatty acid-LD-TG3 pool → 0.0001 (10Z)-heptadecenoic acid + 0.0001 (11Z,14Z)-eicosadienoic acid + 0.0001 (11Z,14Z,17Z)-eicosatrienoic acid + 0.0001 (13Z)-eicosenoic acid + 0.0001 (13Z)-octadecenoic acid + 0.0001 (13Z,16Z)-docosadienoic acid + 0.0011 (4Z,7Z,10Z,13Z,16Z)-DPA + 0.0001 (6Z,9Z)-octadecadienoic acid + 0.0001 (6Z,9Z,12Z,15Z,18Z)-TPA + 0.0001 (6Z,9Z,12Z,15Z,18Z,21Z)-THA + 0.0001 (7Z)-octadecenoic acid + 0.0001 (7Z)-tetradecenoic acid + 0.0001 (9E)-tetradecenoic acid + 0.0001 (9Z,12Z,15Z,18Z)-TTA + 0.0001 (9Z,12Z,15Z,18Z,21Z)-TPA + 0.0001 10,13,16,19-docosatetraenoic acid + 0.0001 10,13,16-docosatriynoic acid + 0.0001 12,15,18,21-tetracosatetraenoic acid + 0.0001 13,16,19-docosatrienoic acid + 0.0001 7-palmitoleic acid + 0.0001 8,11-eicosadienoic acid + 0.0001 9-eicosenoic acid + 0.0001 9-heptadecylenic acid + 0.0022 adrenic acid + 0.0264 arachidonate + 0.0001 behenic acid + 0.0001 cerotic acid + 0.0001 cis-cetoleic acid + 0.0001 cis-erucic acid + 0.0001 cis-gondoic acid + 0.0194 cis-vaccenic acid + 0.0221 DHA + 0.0141 dihomo-gamma-linolenate + 0.0038 DPA + 0.0001 eicosanoate + 0.0001 elaidate + 0.0035 EPA + 0.0081 gamma-linolenate + 0.0001 henicosanoic acid + 0.0001 lauric acid + 0.0001 lignocerate + 0.278 linoleate + 0.0023 linolenate + 0.0001 margaric acid + 0.0001 mead acid + 0.003 myristic acid + 0.0001 nervonic acid + 0.0001 nonadecylic acid + 0.4519 oleate + 0.0001 omega-3-arachidonic acid + 0.0849 palmitate + 0.014 palmitolate + 0.0001 pentadecylic acid + 0.0001 physeteric acid + 0.0584 stearate + 0.0026 stearidonic acid + 0.0001 tricosanoic acid + 0.0001 tridecylic acid + 0.0001 ximenic acid | cytosol | - | - | -
HMR_0689 | fatty acid-LD-PE pool → 0.0005 (10Z)-heptadecenoic acid + 0.0005 (11Z,14Z)-eicosadienoic acid + 0.0005 (11Z,14Z,17Z)-eicosatrienoic acid + 0.0005 (13Z)-eicosenoic acid + 0.0005 (13Z)-octadecenoic acid + 0.0005 (13Z,16Z)-docosadienoic acid + 0.0052 (4Z,7Z,10Z,13Z,16Z)-DPA + 0.0005 (6Z,9Z)-octadecadienoic acid + 0.0005 (6Z,9Z,12Z,15Z,18Z)-TPA + 0.0005 (6Z,9Z,12Z,15Z,18Z,21Z)-THA + 0.0005 (7Z)-octadecenoic acid + 0.0005 (7Z)-tetradecenoic acid + 0.0005 (9E)-tetradecenoic acid + 0.0005 (9Z,12Z,15Z,18Z)-TTA + 0.0005 (9Z,12Z,15Z,18Z,21Z)-TPA + 0.0005 10,13,16,19-docosatetraenoic acid + 0.0005 10,13,16-docosatriynoic acid + 0.0005 12,15,18,21-tetracosatetraenoic acid + 0.0005 13,16,19-docosatrienoic acid + 0.0005 7-palmitoleic acid + 0.0005 8,11-eicosadienoic acid + 0.0005 9-eicosenoic acid + 0.0005 9-heptadecylenic acid + 0.0007 adrenic acid + 0.2125 arachidonate + 0.0005 behenic acid + 0.0005 cerotic acid + 0.0005 cis-cetoleic acid + 0.0005 cis-erucic acid + 0.0005 cis-gondoic acid + 0.0285 cis-vaccenic acid + 0.0459 DHA + 0.0411 dihomo-gamma-linolenate + 0.0067 DPA + 0.0005 eicosanoate + 0.0005 elaidate + 0.0221 EPA + 0.0011 gamma-linolenate + 0.0005 henicosanoic acid + 0.0005 lauric acid + 0.0005 lignocerate + 0.1312 linoleate + 0.0166 linolenate + 0.0005 margaric acid + 0.0005 mead acid + 0.0319 myristic acid + 0.0005 nervonic acid + 0.0005 nonadecylic acid + 0.0619 oleate + 0.0163 omega-3-arachidonic acid + 0.1243 palmitate + 0.0327 palmitolate + 0.0005 pentadecylic acid + 0.0005 physeteric acid + 0.1983 stearate + 0.0025 stearidonic acid + 0.0005 tricosanoic acid + 0.0005 tridecylic acid + 0.0005 ximenic acid | cytosol | - | - | -
HMR_0690 | fatty acid-LD-PS pool → 0.0005 (10Z)-heptadecenoic acid + 0.0005 (11Z,14Z)-eicosadienoic acid + 0.0005 (11Z,14Z,17Z)-eicosatrienoic acid + 0.0005 (13Z)-eicosenoic acid + 0.0005 (13Z)-octadecenoic acid + 0.0005 (13Z,16Z)-docosadienoic acid + 0.0055 (4Z,7Z,10Z,13Z,16Z)-DPA + 0.0005 (6Z,9Z)-octadecadienoic acid + 0.0005 (6Z,9Z,12Z,15Z,18Z)-TPA + 0.0005 (6Z,9Z,12Z,15Z,18Z,21Z)-THA + 0.0005 (7Z)-octadecenoic acid + 0.0005 (7Z)-tetradecenoic acid + 0.0005 (9E)-tetradecenoic acid + 0.0005 (9Z,12Z,15Z,18Z)-TTA + 0.0005 (9Z,12Z,15Z,18Z,21Z)-TPA + 0.0005 10,13,16,19-docosatetraenoic acid + 0.0005 10,13,16-docosatriynoic acid + 0.0005 12,15,18,21-tetracosatetraenoic acid + 0.0005 13,16,19-docosatrienoic acid + 0.0005 7-palmitoleic acid + 0.0005 8,11-eicosadienoic acid + 0.0005 9-eicosenoic acid + 0.0005 9-heptadecylenic acid + 0.0043 adrenic acid + 0.2005 arachidonate + 0.0005 behenic acid + 0.0005 cerotic acid + 0.0005 cis-cetoleic acid + 0.0005 cis-erucic acid + 0.0005 cis-gondoic acid + 0.0131 cis-vaccenic acid + 0.0931 DHA + 0.0089 dihomo-gamma-linolenate + 0.0329 DPA + 0.0005 eicosanoate + 0.0005 elaidate + 0.0286 EPA + 0.0011 gamma-linolenate + 0.0005 henicosanoic acid + 0.0005 lauric acid + 0.0005 lignocerate + 0.0177 linoleate + 0.0035 linolenate + 0.0005 margaric acid + 0.0005 mead acid + 0.0055 myristic acid + 0.0005 nervonic acid + 0.0005 nonadecylic acid + 0.0323 oleate + 0.0174 omega-3-arachidonic acid + 0.0337 palmitate + 0.0058 palmitolate + 0.0005 pentadecylic acid + 0.0005 physeteric acid + 0.4731 stearate + 0.0025 stearidonic acid + 0.0005 tricosanoic acid + 0.0005 tridecylic acid + 0.0005 ximenic acid | cytosol | - | - | -
HMR_0691 | fatty acid-LD-PI pool → 0.0005 (10Z)-heptadecenoic acid + 0.0005 (11Z,14Z)-eicosadienoic acid + 0.0005 (11Z,14Z,17Z)-eicosatrienoic acid + 0.0005 (13Z)-eicosenoic acid + 0.0005 (13Z)-octadecenoic acid + 0.0005 (13Z,16Z)-docosadienoic acid + 0.0124 (4Z,7Z,10Z,13Z,16Z)-DPA + 0.0005 (6Z,9Z)-octadecadienoic acid + 0.0005 (6Z,9Z,12Z,15Z,18Z)-TPA + 0.0005 (6Z,9Z,12Z,15Z,18Z,21Z)-THA + 0.0005 (7Z)-octadecenoic acid + 0.0005 (7Z)-tetradecenoic acid + 0.0005 (9E)-tetradecenoic acid + 0.0005 (9Z,12Z,15Z,18Z)-TTA + 0.0005 (9Z,12Z,15Z,18Z,21Z)-TPA + 0.0005 10,13,16,19-docosatetraenoic acid + 0.0005 10,13,16-docosatriynoic acid + 0.0005 12,15,18,21-tetracosatetraenoic acid + 0.0005 13,16,19-docosatrienoic acid + 0.0005 7-palmitoleic acid + 0.0005 8,11-eicosadienoic acid + 0.0005 9-eicosenoic acid + 0.0005 9-heptadecylenic acid + 0.0031 adrenic acid + 0.2118 arachidonate + 0.0005 behenic acid + 0.0005 cerotic acid + 0.0005 cis-cetoleic acid + 0.0005 cis-erucic acid + 0.0005 cis-gondoic acid + 0.0266 cis-vaccenic acid + 0.0269 DHA + 0.0228 dihomo-gamma-linolenate + 0.0101 DPA + 0.0005 eicosanoate + 0.0005 elaidate + 0.0043 EPA + 0.0012 gamma-linolenate + 0.0005 henicosanoic acid + 0.0005 lauric acid + 0.0005 lignocerate + 0.0678 linoleate + 0.0019 linolenate + 0.0005 margaric acid + 0.0005 mead acid + 0.0056 myristic acid + 0.0005 nervonic acid + 0.0005 nonadecylic acid + 0.136 oleate + 0.0179 omega-3-arachidonic acid + 0.0678 palmitate + 0.0053 palmitolate + 0.0005 pentadecylic acid + 0.0005 physeteric acid + 0.3553 stearate + 0.0027 stearidonic acid + 0.0005 tricosanoic acid + 0.0005 tridecylic acid + 0.0005 ximenic acid | cytosol | - | - | -
HMR_1185 | 4(R)-hydroxy-dodec-(6Z)-enoate + CoA → (2E)-dodecenoyl-CoA + 2 H+ + O2 | mitochondria | - | - | -
HMR_1227 | 4(S)-hydroxy-dodec-(6Z)-enoate + CoA → (2E)-dodecenoyl-CoA + 2 H+ + O2 | mitochondria | - | - | -
HMR_5233 | HDL remnant → 2 apoA1 + 20 cholesterol + 160 cholesterol-ester pool + 90 PC-LD pool + 25 PE-LD pool + 30 PS-LD pool + 75 SM pool | lysosome | - | - | -
HMR_5234 | 2 apoA1 + 20 cholesterol + 160 cholesterol-ester pool + 90 PC-LD pool + 25 PE-LD pool + 30 PS-LD pool + 75 SM pool → HDL | endoplasmic reticulum | - | - | -
HMR_5238 | LDL remnant → 25 2-lysolecithin pool + apoB100 + 110 CDP-diacylglycerol-LD-PI pool + 680 cholesterol + 1515 cholesterol-ester pool + 425 PC-LD pool + 30 PE-LD pool + 160 SM pool | lysosome | - | - | -
HMR_5239 | 25 2-lysolecithin pool + apoB100 + 110 CDP-diacylglycerol-LD-PI pool + 680 cholesterol + 1515 cholesterol-ester pool + 425 PC-LD pool + 30 PE-LD pool + 160 SM pool → LDL | endoplasmic reticulum | - | - | -
HMR_5243 | VLDL remnant → 165 2-lysolecithin pool + apoB100 + 7 apoE + 500 cholesterol + 1645 cholesterol-ester pool + 2165 PC-LD pool + 185 PE-LD pool + PI pool + 755 SM pool | lysosome | - | - | -
HMR_5244 | 165 2-lysolecithin pool + apoB100 + 7 apoE + 500 cholesterol + 1645 cholesterol-ester pool + 2165 PC-LD pool + 185 PE-LD pool + PI pool + 755 SM pool + 10385 TAG-LD pool → VLDL | endoplasmic reticulum | - | - | -
HMR_5247 | chylomicron remnant [lysosome] → 2-lysolecithin pool [lysosome] + apoB48 [lysosome] + apoE [lysosome] + 2 cholesterol [lysosome] + 3 cholesterol-ester pool [lysosome] + PC-LD pool [lysosome] + PE-LD pool [lysosome] + PI pool [lysosome] + PS-LD pool [lysosome] + SM pool [cytosol] + 90 TAG-LD pool [lysosome] | several | - | - | -
HMR_0031 | 0.19 1,2-diacylglycerol-LD-TAG pool + 0.0014 1-acyl-PE pool + 0.0024 1-radyl-2-acyl-sn-glycero-3-phosphocholine + 0.0006 2-lysolecithin pool + 0.005 cholesterol + 0.34 cholesterol-ester pool + 0.005 fatty acid-LD-TG1 pool + 0.0008 O-1-alk-1-enyl-2-acyl-sn-glycero-3-phosphoethanolamine + 0.0092 PC-LD pool + 0.0034 PE-LD pool + 0.0016 PI pool + 0.0002 PS-LD pool + 0.0004 SM pool + 0.44 TAG-LD pool → lipid droplet | cytosol | - | (PLIN3) or (FITM1) or (PLIN2) or (PLIN4) or (PLIN1) or (BSCL2) or (CIDEA) or (FITM2) | -
HMR_5257 | fatty acid-LD-PC pool → 0.0005 (10Z)-heptadecenoic acid + 0.0005 (11Z,14Z)-eicosadienoic acid + 0.0005 (11Z,14Z,17Z)-eicosatrienoic acid + 0.0005 (13Z)-eicosenoic acid + 0.0005 (13Z)-octadecenoic acid + 0.0005 (13Z,16Z)-docosadienoic acid + 0.0039 (4Z,7Z,10Z,13Z,16Z)-DPA + 0.0005 (6Z,9Z)-octadecadienoic acid + 0.0005 (6Z,9Z,12Z,15Z,18Z)-TPA + 0.0005 (6Z,9Z,12Z,15Z,18Z,21Z)-THA + 0.0005 (7Z)-octadecenoic acid + 0.0005 (7Z)-tetradecenoic acid + 0.0005 (9E)-tetradecenoic acid + 0.0005 (9Z,12Z,15Z,18Z)-TTA + 0.0005 (9Z,12Z,15Z,18Z,21Z)-TPA + 0.0005 10,13,16,19-docosatetraenoic acid + 0.0005 10,13,16-docosatriynoic acid + 0.0005 12,15,18,21-tetracosatetraenoic acid + 0.0005 13,16,19-docosatrienoic acid + 0.0005 7-palmitoleic acid + 0.0005 8,11-eicosadienoic acid + 0.0005 9-eicosenoic acid + 0.0005 9-heptadecylenic acid + 0.0011 adrenic acid + 0.0709 arachidonate + 0.0005 behenic acid + 0.0005 cerotic acid + 0.0005 cis-cetoleic acid + 0.0005 cis-erucic acid + 0.0005 cis-gondoic acid + 0.0271 cis-vaccenic acid + 0.0252 DHA + 0.0228 dihomo-gamma-linolenate + 0.0056 DPA + 0.0005 eicosanoate + 0.0005 elaidate + 0.0109 EPA + 0.0036 gamma-linolenate + 0.0005 henicosanoic acid + 0.0005 lauric acid + 0.0005 lignocerate + 0.2479 linoleate + 0.0047 linolenate + 0.0005 margaric acid + 0.0005 mead acid + 0.0054 myristic acid + 0.0005 nervonic acid + 0.0005 nonadecylic acid + 0.1143 oleate + 0.0178 omega-3-arachidonic acid + 0.2781 palmitate + 0.0105 palmitolate + 0.0005 pentadecylic acid + 0.0005 physeteric acid + 0.1271 stearate + 0.0026 stearidonic acid + 0.0005 tricosanoic acid + 0.0005 tridecylic acid + 0.0005 ximenic acid | endoplasmic reticulum | - | - | -
HMR_9022 | TAG-extraction → 0.5 TAG-chylomicron pool + 0.5 TAG-VLDL pool | extracellular | - | - | -